Energy Production and Conversion in Streptomyces coelicolor A3(2)
Subsystem of scoGEM, a genome-scale metabolic model of Streptomyces coelicolor A3(2). It holds 1 reaction and 2 genes.
The model file names no subsystems; reactions are grouped by the subsystem or pathway that their identifiers have in BiGG, VMH, KEGG or MetaCyc, so a group may be only a fragment of its pathway.

reaction | equation | compartment | EC | gene rule | PMID
POX3: pyruvate oxidase | Flavin adenine dinucleotide oxidized + H2O + Pyruvate → Acetate + CO2 + Flavin adenine dinucleotide reduced | cytoplasm | 1.2.2.2 | SC1A9.19 [SCO6155] or SC6D11.08 [SCO7412] | -